Biosynthesis of cofactors - Mycobacterium intracellulare ATCC 13950 (part 1 of 2)
KEGG pathway mia01240
Organism: Mycobacterium intracellulare ATCC 13950 (Prokaryotes > Bacteria > Actinomycetota > Mycobacterium)
The steps and any description are KEGG's general ones. This genome's genes are matched to them by orthology.
Class: Pathway map

Cobalamin biosynthesis, cobyrinate a,c-diamide => cobalamin (module M00122, complete in this genome)
1) Cob(II)yrinate a,c diamide => Adenosyl cobyrinate a,c diamide. 2 ATP + 2 Cob(II)yrinate a,c diamide + [Reduced NADPH---hemoprotein reductase] <=> 2 Triphosphate + 2 Adenosyl cobyrinate a,c diamide + [Oxidized NADPH---hemoprotein reductase] (R12184, EC 2.5.1.17). Catalysed by cob(I)alamin adenosyltransferase: OCU_16130; cob(I)alamin adenosyltransferase: OCU_35370.
2) Adenosyl cobyrinate a,c diamide => Adenosyl cobyrinate hexaamide. Adenosyl cobyrinate a,c diamide + 4 L-Glutamine + 4 ATP + 4 H2O <=> Adenosyl cobyrinate hexaamide + 4 L-Glutamate + 4 Orthophosphate + 4 ADP (R05225, EC 6.3.5.10). Catalysed by adenosylcobyric acid synthase: OCU_35540.
3) Adenosyl cobyrinate hexaamide => Adenosyl cobinamide. ATP + Adenosyl cobyrinate hexaamide + (R)-1-Aminopropan-2-ol <=> ADP + Orthophosphate + Adenosyl cobinamide (R07302, EC 6.3.1.10). Catalysed by adenosylcobinamide-phosphate synthase: OCU_22090.
4) Adenosyl cobinamide => Adenosyl cobinamide phosphate. Adenosyl cobinamide + ATP <=> Adenosyl cobinamide phosphate + ADP (R05221, EC 2.7.1.156). Catalysed by adenosylcobinamide kinase / adenosylcobinamide-phosphate guanylyltransferase: OCU_22530. Alternatively: Adenosyl cobinamide + GTP <=> Adenosyl cobinamide phosphate + GDP (R06558, EC 2.7.1.156). Catalysed by adenosylcobinamide kinase / adenosylcobinamide-phosphate guanylyltransferase: OCU_22530.
  Alternative to steps 3-4: Adenosyl cobyrinate hexaamide => Adenosyl cobinamide phosphate. Adenosyl cobyrinate hexaamide + D-1-Aminopropan-2-ol O-phosphate + ATP <=> Adenosyl cobinamide phosphate + ADP + Orthophosphate (R06529, EC 6.3.1.10). Catalysed by adenosylcobinamide-phosphate synthase: OCU_22090.
5) Adenosyl cobinamide phosphate => Adenosine-GDP-cobinamide. Adenosyl cobinamide phosphate + GTP <=> Adenosine-GDP-cobinamide + Diphosphate (R05222, EC 2.7.7.62). Catalysed by adenosylcobinamide kinase / adenosylcobinamide-phosphate guanylyltransferase: OCU_22530.
6) New starting compound: Dimethylbenzimidazole => N1-(5-Phospho-alpha-D-ribosyl)-5,6-dimethylbenzimidazole. Nicotinate D-ribonucleotide + Dimethylbenzimidazole <=> Nicotinate + N1-(5-Phospho-alpha-D-ribosyl)-5,6-dimethylbenzimidazole + H+ (R04148, EC 2.4.2.21). Catalysed by nicotinate-nucleotide--dimethylbenzimidazole phosphoribosyltransferase: OCU_22520.
7) N1-(5-Phospho-alpha-D-ribosyl)-5,6-dimethylbenzimidazole => alpha-Ribazole. N1-(5-Phospho-alpha-D-ribosyl)-5,6-dimethylbenzimidazole + H2O <=> alpha-Ribazole + Orthophosphate (R04594, EC 3.1.3.73). Catalysed by ribonuclease H / adenosylcobalamin/alpha-ribazole phosphatase: OCU_22160, OCU_46620.
8) Adenosine-GDP-cobinamide + alpha-Ribazole => Cobamide coenzyme. Cobamide coenzyme + GMP <=> Adenosine-GDP-cobinamide + alpha-Ribazole (R05223, EC 2.7.8.26). Catalysed by adenosylcobinamide-GDP ribazoletransferase: OCU_22510.

Heme biosynthesis, bacteria, glutamyl-tRNA => coproporphyrin III => heme (module M00926, complete in this genome)
1) L-Glutamyl-tRNA(Glu) => (S)-4-Amino-5-oxopentanoate. L-Glutamyl-tRNA(Glu) + NADPH + H+ <=> (S)-4-Amino-5-oxopentanoate + tRNA(Glu) + NADP+ (R04109, EC 1.2.1.70). Catalysed by glutamyl-tRNA reductase: OCU_45050.
2) (S)-4-Amino-5-oxopentanoate => 5-Aminolevulinate. 5-Aminolevulinate <=> (S)-4-Amino-5-oxopentanoate (R02272, EC 5.4.3.8). Catalysed by glutamate-1-semialdehyde 2,1-aminomutase: OCU_44840.
3) 5-Aminolevulinate => Porphobilinogen. 2 5-Aminolevulinate <=> Porphobilinogen + 2 H2O (R00036, EC 4.2.1.24). Catalysed by porphobilinogen synthase: OCU_45020.
4) Porphobilinogen => Hydroxymethylbilane. 4 Porphobilinogen + H2O <=> Hydroxymethylbilane + 4 Ammonia (R00084, EC 2.5.1.61). Catalysed by hydroxymethylbilane synthase: OCU_45040.
5) Hydroxymethylbilane => Uroporphyrinogen III. Hydroxymethylbilane <=> Uroporphyrinogen III + H2O (R03165, EC 4.2.1.75). Catalysed by uroporphyrinogen-III synthase: OCU_48040; uroporphyrinogen III methyltransferase / synthase: OCU_45030.
6) Uroporphyrinogen III => Coproporphyrinogen III. Uroporphyrinogen III <=> Coproporphyrinogen III + 4 CO2 (R03197, EC 4.1.1.37). Catalysed by uroporphyrinogen decarboxylase: OCU_34060.
7) Coproporphyrinogen III => Coproporphyrin III. Coproporphyrinogen III + 3 Oxygen <=> Coproporphyrin III + 3 Hydrogen peroxide (R04178, EC 1.3.3.15). Catalysed by protoporphyrinogen/coproporphyrinogen III oxidase: OCU_34050.
8) Coproporphyrin III => Fe-coproporphyrin III. Fe-coproporphyrin III + 2 H+ <=> Coproporphyrin III + Fe2+ (R11329, EC 4.99.1.9). Catalysed by protoporphyrin/coproporphyrin ferrochelatase: OCU_31340.
9) Fe-coproporphyrin III => Heme. Fe-coproporphyrin III + 2 Hydrogen peroxide <=> Heme + 2 CO2 + 4 H2O (R11522, EC 1.3.98.5). Catalysed by hydrogen peroxide-dependent heme synthase: OCU_34040.

Siroheme biosynthesis, glutamyl-tRNA => siroheme (module M00846, complete in this genome)
1) L-Glutamyl-tRNA(Glu) => (S)-4-Amino-5-oxopentanoate. Reaction R04109 (OCU_45050), as in step 1 of module M00926.
2) (S)-4-Amino-5-oxopentanoate => 5-Aminolevulinate. Reaction R02272 (OCU_44840), as in step 2 of module M00926.
3) 5-Aminolevulinate => Porphobilinogen. Reaction R00036 (OCU_45020), as in step 3 of module M00926.
4) Porphobilinogen => Hydroxymethylbilane. Reaction R00084 (OCU_45040), as in step 4 of module M00926.
5) Hydroxymethylbilane => Uroporphyrinogen III. Reaction R03165 (OCU_48040, OCU_45030), as in step 5 of module M00926.
6) Uroporphyrinogen III => Precorrin 2. 2 S-Adenosyl-L-methionine + Uroporphyrinogen III <=> 2 S-Adenosyl-L-homocysteine + Precorrin 2 (R03194, EC 2.1.1.107). Catalysed by uroporphyrin-III C-methyltransferase / precorrin-2 dehydrogenase / sirohydrochlorin ferrochelatase: OCU_35350; uroporphyrinogen III methyltransferase / synthase: OCU_45030.
7) Precorrin 2 => Sirohydrochlorin. Precorrin 2 + NAD+ <=> Sirohydrochlorin + NADH + H+ (R03947, EC 1.3.1.76). Catalysed by uroporphyrin-III C-methyltransferase / precorrin-2 dehydrogenase / sirohydrochlorin ferrochelatase: OCU_35350.
8) Sirohydrochlorin => Siroheme. Siroheme + 2 H+ <=> Fe2+ + Sirohydrochlorin (R02864, EC 4.99.1.4). Catalysed by uroporphyrin-III C-methyltransferase / precorrin-2 dehydrogenase / sirohydrochlorin ferrochelatase: OCU_35350.

Pyrimidine ribonucleotide biosynthesis, UMP => UDP/UTP,CDP/CTP (module M00052, complete in this genome)
1) UMP <=> UDP. ATP + UMP <=> ADP + UDP (R00158, EC 2.7.4.22). Catalysed by uridylate kinase: OCU_35670.
2) UDP <=> UTP. ATP + UDP <=> ADP + UTP (R00156, EC 2.7.4.6). Catalysed by nucleoside-diphosphate kinase: OCU_18070.
3) UTP => CTP. ATP + UTP + Ammonia <=> ADP + Orthophosphate + CTP (R00571, EC 6.3.4.2). Catalysed by CTP synthase: OCU_29060. Alternatively: ATP + UTP + L-Glutamine + H2O <=> ADP + Orthophosphate + CTP + L-Glutamate (R00573, EC 6.3.4.2). Catalysed by CTP synthase: OCU_29060.
4) CTP <=> CDP. ATP + CDP <=> ADP + CTP (R00570, EC 2.7.4.6). Catalysed by nucleoside-diphosphate kinase: OCU_18070.

NAD biosynthesis, aspartate => quinolinate => NAD (module M00115, complete in this genome)
1) L-Aspartate => Iminoaspartate. L-Aspartate + Oxygen <=> Iminoaspartate + Hydrogen peroxide (R00481, EC 1.4.3.16). Catalysed by L-aspartate oxidase: OCU_30230.
2) Iminoaspartate => Quinolinate. Quinolinate + 2 H2O + Orthophosphate <=> Iminoaspartate + Glycerone phosphate (R04292, EC 2.5.1.72). Catalysed by quinolinate synthase: OCU_30240.
3) Quinolinate => Nicotinate D-ribonucleotide. Nicotinate D-ribonucleotide + Diphosphate + CO2 <=> Quinolinate + 5-Phospho-alpha-D-ribose 1-diphosphate (R03348, EC 2.4.2.19). Catalysed by nicotinate-nucleotide pyrophosphorylase (carboxylating): OCU_30220.
4) Nicotinate D-ribonucleotide => Deamino-NAD+. ATP + Nicotinate D-ribonucleotide <=> Diphosphate + Deamino-NAD+ (R03005, EC 2.7.7.18). Catalysed by nicotinate-nucleotide adenylyltransferase: OCU_18250.
5) Deamino-NAD+ => NAD+. ATP + Deamino-NAD+ + L-Glutamine + H2O <=> AMP + Diphosphate + NAD+ + L-Glutamate (R00257, EC 6.3.5.1). Catalysed by NAD+ synthase (glutamine-hydrolysing): OCU_18170.

Pantothenate biosynthesis, valine/L-aspartate => pantothenate (module M00119, complete in this genome)
1) L-Valine <=> 3-Methyl-2-oxobutanoic acid. L-Valine + 2-Oxoglutarate <=> 3-Methyl-2-oxobutanoic acid + L-Glutamate (R01214, EC 2.6.1.42). Catalysed by branched-chain amino acid aminotransferase: OCU_22500.
2) 3-Methyl-2-oxobutanoic acid => 2-Dehydropantoate. 5,10-Methylenetetrahydrofolate + 3-Methyl-2-oxobutanoic acid + H2O <=> Tetrahydrofolate + 2-Dehydropantoate (R01226, EC 2.1.2.11). Catalysed by 3-methyl-2-oxobutanoate hydroxymethyltransferase: OCU_22270.
3) 2-Dehydropantoate => (R)-Pantoate. (R)-Pantoate + NADP+ <=> 2-Dehydropantoate + NADPH + H+ (R02472, EC 1.1.1.169). Catalysed by 2-dehydropantoate 2-reductase: OCU_32730, OCU_44880.
4) New starting compound: L-Aspartate => beta-Alanine. L-Aspartate <=> beta-Alanine + CO2 (R00489, EC 4.1.1.11). Catalysed by aspartate 1-decarboxylase: OCU_04680.
5) (R)-Pantoate + beta-Alanine => Pantothenate. ATP + (R)-Pantoate + beta-Alanine <=> AMP + Diphosphate + Pantothenate (R02473, EC 6.3.2.1). Catalysed by pantoate--beta-alanine ligase: OCU_04670.

Coenzyme A biosynthesis, pantothenate => CoA (module M00120, complete in this genome)
1) Pantothenate => D-4'-Phosphopantothenate. ATP + Pantothenate <=> ADP + D-4'-Phosphopantothenate (R03018, EC 2.7.1.33). Catalysed by type I pantothenate kinase: OCU_11180; type III pantothenate kinase: OCU_04690.
2) D-4'-Phosphopantothenate => (R)-4'-Phosphopantothenoyl-L-cysteine. CTP + D-4'-Phosphopantothenate + L-Cysteine <=> CMP + Diphosphate + (R)-4'-Phosphopantothenoyl-L-cysteine (R04231, EC 6.3.2.5). Catalysed by phosphopantothenoylcysteine decarboxylase / phosphopantothenate---cysteine ligase: OCU_32200.
3) (R)-4'-Phosphopantothenoyl-L-cysteine => Pantetheine 4'-phosphate. (R)-4'-Phosphopantothenoyl-L-cysteine <=> Pantetheine 4'-phosphate + CO2 (R03269, EC 4.1.1.36). Catalysed by phosphopantothenoylcysteine decarboxylase / phosphopantothenate---cysteine ligase: OCU_32200.
4) Pantetheine 4'-phosphate => Dephospho-CoA. ATP + Pantetheine 4'-phosphate <=> Diphosphate + Dephospho-CoA (R03035, EC 2.7.7.3). Catalysed by pantetheine-phosphate adenylyltransferase: OCU_36320.
5) Dephospho-CoA => CoA. ATP + Dephospho-CoA <=> ADP + CoA (R00130, EC 2.7.1.24). Catalysed by dephospho-CoA kinase: OCU_29840.

Biotin biosynthesis, pimeloyl-ACP/CoA => biotin (module M00123, complete in this genome)
1) Pimeloyl-[acyl-carrier protein] => 8-Amino-7-oxononanoate. Pimeloyl-[acyl-carrier protein] + L-Alanine <=> 8-Amino-7-oxononanoate + Acyl-carrier protein + CO2 (R10124, EC 2.3.1.47). Catalysed by 8-amino-7-oxononanoate synthase: OCU_30390.
2) New starting compound: Pimeloyl-CoA => 8-Amino-7-oxononanoate. Pimeloyl-CoA + L-Alanine <=> 8-Amino-7-oxononanoate + CoA + CO2 (R03210, EC 2.3.1.47). Catalysed by 8-amino-7-oxononanoate synthase: OCU_30390.
3) 8-Amino-7-oxononanoate => 7,8-Diaminononanoate. S-Adenosyl-L-methionine + 8-Amino-7-oxononanoate <=> S-Adenosyl-4-methylthio-2-oxobutanoate + 7,8-Diaminononanoate (R03231, EC 2.6.1.62). Catalysed by adenosylmethionine---8-amino-7-oxononanoate aminotransferase: OCU_30410.
4) 7,8-Diaminononanoate => Dethiobiotin. ATP + 7,8-Diaminononanoate + CO2 <=> ADP + Orthophosphate + Dethiobiotin (R03182, EC 6.3.3.3). Catalysed by dethiobiotin synthetase: OCU_30380.
5) Dethiobiotin => Biotin. Dethiobiotin + Sulfur donor + 2 S-Adenosyl-L-methionine + 2 e- + 2 H+ <=> Biotin + 2 L-Methionine + 2 5'-Deoxyadenosine (R01078, EC 2.8.1.6). Catalysed by biotin synthase: OCU_30290.

Adenine ribonucleotide biosynthesis, IMP => ADP,ATP (module M00049, complete in this genome)
1) IMP => N6-(1,2-Dicarboxyethyl)-AMP. GTP + IMP + L-Aspartate <=> GDP + Orthophosphate + N6-(1,2-Dicarboxyethyl)-AMP (R01135, EC 6.3.4.4). Catalysed by adenylosuccinate synthase: OCU_46610.
2) N6-(1,2-Dicarboxyethyl)-AMP => AMP. N6-(1,2-Dicarboxyethyl)-AMP <=> Fumarate + AMP (R01083, EC 4.3.2.2). Catalysed by adenylosuccinate lyase: OCU_06200.
3) AMP => ADP. ATP + AMP <=> 2 ADP (R00127, EC 2.7.4.3). Catalysed by adenylate kinase: OCU_43000.
4) ADP => ATP. ATP + NDP <=> ADP + Nucleoside triphosphate (R00331, EC 2.7.4.6). Catalysed by nucleoside-diphosphate kinase: OCU_18070.

Lipoic acid biosynthesis, plants and bacteria, octanoyl-ACP => dihydrolipoyl-E2/H (module M00881, complete in this genome)
1) Octanoyl-[acp] => [Lipoyl-carrier protein E2]-N6-octanoyl-L-lysine. Octanoyl-[acp] + Lipoyl-carrier protein E2 <=> [Lipoyl-carrier protein E2]-N6-octanoyl-L-lysine + Acyl-carrier protein (R12427, EC 2.3.1.181). Catalysed by lipoyl(octanoyl) transferase: OCU_22410.
2) [Lipoyl-carrier protein E2]-N6-octanoyl-L-lysine => Enzyme N6-(dihydrolipoyl)lysine. [Lipoyl-carrier protein E2]-N6-octanoyl-L-lysine + [Fe-S] cluster scaffold protein carrying a [4Fe-4S]2+ cluster + 2 S-Adenosyl-L-methionine + 2 Reduced [2Fe-2S] ferredoxin + 8 H+ <=> Enzyme N6-(dihydrolipoyl)lysine + [Fe-S] cluster scaffold protein + 2 Hydrogen sulfide + 4 Fe2+ + 2 L-Methionine + 2 5'-Deoxyadenosine + 2 Oxidized [2Fe-2S] ferredoxin (R12423, EC 2.8.1.8). Catalysed by lipoyl synthase: OCU_22400.
3) From the substrate of step 1: Octanoyl-[acp] => [Glycine cleavage system H]-N6-octanoyl-L-lysine. Octanoyl-[acp] + Glycine cleavage system H <=> [Glycine cleavage system H]-N6-octanoyl-L-lysine + Acyl-carrier protein (R12428, EC 2.3.1.181). Catalysed by lipoyl(octanoyl) transferase: OCU_22410.
4) [Glycine cleavage system H]-N6-octanoyl-L-lysine => Dihydrolipoylprotein. [Glycine cleavage system H]-N6-octanoyl-L-lysine + [Fe-S] cluster scaffold protein carrying a [4Fe-4S]2+ cluster + 2 S-Adenosyl-L-methionine + 2 Reduced [2Fe-2S] ferredoxin + 8 H+ <=> Dihydrolipoylprotein + [Fe-S] cluster scaffold protein + 2 Hydrogen sulfide + 4 Fe2+ + 2 L-Methionine + 2 5'-Deoxyadenosine + 2 Oxidized [2Fe-2S] ferredoxin (R12424, EC 2.8.1.8). Catalysed by lipoyl synthase: OCU_22400.

Cobalamin biosynthesis, aerobic, uroporphyrinogen III => precorrin 2 => cobyrinate a,c-diamide (module M00925, partly present)
1) Uroporphyrinogen III => Precorrin 2. Reaction R03194 (OCU_35350, OCU_45030), as in step 6 of module M00846.
2) Precorrin 2 => Precorrin 3A. S-Adenosyl-L-methionine + Precorrin 2 <=> S-Adenosyl-L-homocysteine + Precorrin 3A + H+ (R03948, EC 2.1.1.130). Catalysed by precorrin-2 C20-methyltransferase / precorrin-3B C17-methyltransferase: OCU_24130.
3) Precorrin 3A => Precorrin 3B. Precorrin 3A + Oxygen + NADH + H+ <=> Precorrin 3B + NAD+ + H2O (R05217, EC 1.14.13.83). Catalysed by precorrin-3B synthase: OCU_24150.
4) Precorrin 3B => Precorrin 4. S-Adenosyl-L-methionine + Precorrin 3B <=> S-Adenosyl-L-homocysteine + Precorrin 4 (R05180, EC 2.1.1.131). Catalysed by precorrin-2 C20-methyltransferase / precorrin-3B C17-methyltransferase: OCU_24130.
5) Precorrin 4 => Precorrin 5. S-Adenosyl-L-methionine + Precorrin 4 <=> S-Adenosyl-L-homocysteine + Precorrin 5 (R05181, EC 2.1.1.133). Catalysed by precorrin-4/cobalt-precorrin-4 C11-methyltransferase: OCU_24090.
6) Precorrin 5 => Precorrin 6X. Precorrin 6X + Acetate + S-Adenosyl-L-homocysteine <=> Precorrin 5 + S-Adenosyl-L-methionine + H2O (R05219, EC 2.1.1.152). Catalysed by precorrin-6A synthase: OCU_09370.
7) Precorrin 6X => Precorrin 6Y. Precorrin 6Y + NADP+ <=> Precorrin 6X + NADPH + H+ (R05150, EC 1.3.1.54). Catalysed by precorrin-6A/cobalt-precorrin-6A reductase: OCU_24100.
8) Precorrin 6Y => Precorrin 8X. 2 S-Adenosyl-L-methionine + Precorrin 6Y <=> 2 S-Adenosyl-L-homocysteine + Precorrin 8X + CO2 (R05149, EC 2.1.1.132). Catalysed by precorrin-6B C5,15-methyltransferase / cobalt-precorrin-6B C5,C15-methyltransferase: OCU_24080.
9) Precorrin 8X <=> Hydrogenobyrinate (R05177, EC 5.4.99.61). Catalysed by precorrin-8X/cobalt-precorrin-8 methylmutase: OCU_24140.
10) Hydrogenobyrinate => Hydrogenobyrinate a,c diamide. Hydrogenobyrinate + 2 L-Glutamine + 2 ATP + 2 H2O <=> Hydrogenobyrinate a,c diamide + 2 Orthophosphate + 2 L-Glutamate + 2 ADP (R05224, EC 6.3.5.9). Catalysed by cobyrinic acid a,c-diamide synthase: OCU_35360.
11) Hydrogenobyrinate a,c diamide => Cob(II)yrinate a,c diamide. Hydrogenobyrinate a,c diamide + Cobalt ion + ATP + H2O <=> Cob(II)yrinate a,c diamide + Orthophosphate + ADP + H+ (R05227, EC 6.6.1.2). Catalysed by cobaltochelatase CobN: OCU_24210.

Heme biosynthesis, plants and bacteria, glutamate => heme (module M00121, partly present)
1) L-Glutamate => L-Glutamyl-tRNA(Glu). tRNA(Glu) + L-Glutamate + ATP <=> L-Glutamyl-tRNA(Glu) + Diphosphate + AMP (R05578, EC 6.1.1.17). Catalysed by glutamyl-tRNA synthetase: OCU_36650.
2) L-Glutamyl-tRNA(Glu) => (S)-4-Amino-5-oxopentanoate. Reaction R04109 (OCU_45050), as in step 1 of module M00926.
3) (S)-4-Amino-5-oxopentanoate => 5-Aminolevulinate. Reaction R02272 (OCU_44840), as in step 2 of module M00926.
4) 5-Aminolevulinate => Porphobilinogen. Reaction R00036 (OCU_45020), as in step 3 of module M00926.
5) Porphobilinogen => Hydroxymethylbilane. Reaction R00084 (OCU_45040), as in step 4 of module M00926.
6) Hydroxymethylbilane => Uroporphyrinogen III. Reaction R03165 (OCU_48040, OCU_45030), as in step 5 of module M00926.
7) Uroporphyrinogen III => Coproporphyrinogen III. Reaction R03197 (OCU_34060), as in step 6 of module M00926.
8) Coproporphyrinogen III => Protoporphyrinogen IX. Reaction R03220 or R06895. No gene is listed for this step.
9) Protoporphyrinogen IX => Protoporphyrin. Protoporphyrinogen IX + 3 Oxygen <=> Protoporphyrin + 3 Hydrogen peroxide (R03222, EC 1.3.3.4). Catalysed by protoporphyrinogen/coproporphyrinogen III oxidase: OCU_34050.
10) Protoporphyrin => Heme. Protoporphyrin + Fe2+ <=> Heme + 2 H+ (R00310, EC 4.98.1.1). Catalysed by protoporphyrin/coproporphyrin ferrochelatase: OCU_31340.

Riboflavin biosynthesis, plants and bacteria, GTP => riboflavin/FMN/FAD (module M00125, partly present)
1) GTP => 2,5-Diamino-6-(5-phospho-D-ribosylamino)pyrimidin-4(3H)-one. GTP + 4 H2O <=> Formate + 2,5-Diamino-6-(5-phospho-D-ribosylamino)pyrimidin-4(3H)-one + 2 Orthophosphate (R00425, EC 3.5.4.25). Catalysed by 3,4-dihydroxy 2-butanone 4-phosphate synthase / GTP cyclohydrolase II: OCU_32040.
2) 2,5-Diamino-6-(5-phospho-D-ribosylamino)pyrimidin-4(3H)-one => 5-Amino-6-(5'-phosphoribosylamino)uracil. 2,5-Diamino-6-(5-phospho-D-ribosylamino)pyrimidin-4(3H)-one + H2O <=> 5-Amino-6-(5'-phosphoribosylamino)uracil + Ammonia (R03459, EC 3.5.4.26). Catalysed by diaminohydroxyphosphoribosylaminopyrimidine deaminase / 5-amino-6-(5-phosphoribosylamino)uracil reductase: OCU_32080.
3) 5-Amino-6-(5'-phosphoribosylamino)uracil => 5-Amino-6-(5'-phospho-D-ribitylamino)uracil. 5-Amino-6-(5'-phospho-D-ribitylamino)uracil + NADP+ <=> 5-Amino-6-(5'-phosphoribosylamino)uracil + NADPH + H+ (R03458, EC 1.1.1.193). Catalysed by diaminohydroxyphosphoribosylaminopyrimidine deaminase / 5-amino-6-(5-phosphoribosylamino)uracil reductase: OCU_32080.
4) 5-Amino-6-(5'-phospho-D-ribitylamino)uracil => 5-Amino-6-(1-D-ribitylamino)uracil. Reaction R07280. No gene is listed for this step.
5) New starting compound: D-Ribulose 5-phosphate => L-3,4-Dihydroxybutan-2-one 4-phosphate. D-Ribulose 5-phosphate <=> L-3,4-Dihydroxybutan-2-one 4-phosphate + Formate (R07281, EC 4.1.99.12). Catalysed by 3,4-dihydroxy 2-butanone 4-phosphate synthase / GTP cyclohydrolase II: OCU_32040.
6) 5-Amino-6-(1-D-ribitylamino)uracil + L-3,4-Dihydroxybutan-2-one 4-phosphate => 6,7-Dimethyl-8-(D-ribityl)lumazine. 5-Amino-6-(1-D-ribitylamino)uracil + L-3,4-Dihydroxybutan-2-one 4-phosphate <=> 6,7-Dimethyl-8-(D-ribityl)lumazine + 2 H2O + Orthophosphate (R04457, EC 2.5.1.78). Catalysed by 6,7-dimethyl-8-ribityllumazine synthase: OCU_32030.
7) 6,7-Dimethyl-8-(D-ribityl)lumazine => Riboflavin. 2 6,7-Dimethyl-8-(D-ribityl)lumazine <=> Riboflavin + 5-Amino-6-(1-D-ribitylamino)uracil (R00066, EC 2.5.1.9). Catalysed by riboflavin synthase: OCU_32050.
8) Riboflavin => FMN. ATP + Riboflavin <=> ADP + FMN (R00549, EC 2.7.1.26). Catalysed by riboflavin kinase / FMN adenylyltransferase: OCU_35110.
9) FMN => FAD. ATP + FMN <=> Diphosphate + FAD (R00161, EC 2.7.7.2). Catalysed by riboflavin kinase / FMN adenylyltransferase: OCU_35110.

Menaquinone biosynthesis, chorismate (+ polyprenyl-PP) => menaquinol (module M00116, partly present)
1) Chorismate <=> Isochorismate. Reaction R01717. No gene is listed for this step.
2) Isochorismate => 2-Succinyl-5-enolpyruvyl-6-hydroxy-3-cyclohexene-1-carboxylate. Isochorismate + 2-Oxoglutarate <=> 2-Succinyl-5-enolpyruvyl-6-hydroxy-3-cyclohexene-1-carboxylate + CO2 (R08165, EC 2.2.1.9). Catalysed by 2-succinyl-5-enolpyruvyl-6-hydroxy-3-cyclohexene-1-carboxylate synthase: OCU_44460.
3) 2-Succinyl-5-enolpyruvyl-6-hydroxy-3-cyclohexene-1-carboxylate => (1R,6R)-6-Hydroxy-2-succinylcyclohexa-2,4-diene-1-carboxylate. Reaction R08166. No gene is listed for this step.
4) (1R,6R)-6-Hydroxy-2-succinylcyclohexa-2,4-diene-1-carboxylate => 2-Succinylbenzoate. 2-Succinylbenzoate + H2O <=> (1R,6R)-6-Hydroxy-2-succinylcyclohexa-2,4-diene-1-carboxylate (R04031, EC 4.2.1.113). Catalysed by o-succinylbenzoate synthase: OCU_44480.
5) 2-Succinylbenzoate => 2-Succinylbenzoyl-CoA. ATP + 2-Succinylbenzoate + CoA <=> AMP + Diphosphate + 2-Succinylbenzoyl-CoA (R04030, EC 6.2.1.26). Catalysed by o-succinylbenzoate---CoA ligase: OCU_44640.
